One subsystem of AGORA2 Ruminococcaceae nov ERR1022336, a genome-scale metabolic model of Ruminococcaceae nov ERR1022336, version 2.01: 7 reactions and 1 gene.

- ATP + Cobinamide + H+ <=> Adenosyl cobinamide + triphosphate(5-) in the cytosol. Cobinamide adenyltransferase (EC 2.5.1.17), encoded by ERR1022336.contigs.RAST.CDS.1553.
- Adenosyl cobinamide + ATP => Adenosyl cobinamide phosphate + ADP + H+ in the cytosol. Adenosyl cobinamide kinase (EC 2.7.1.156), no gene assigned.
- Adenosyl cobinamide phosphate + GTP + H+ => Adenosine-GDP-cobinamide + Diphosphate in the cytosol. Adenosyl cobinamide phosphate guanyltransferase (EC 2.7.1.156), no gene assigned.
- Adenosine-GDP-cobinamide + N1-(alpha-D-ribosyl)-5,6-dimethylbenzimidazole => Adenosylcobalamin + GMP + H+ in the cytosol. Adenosylcobalamin 5-phosphate synthase (EC 3.1.3.73), no gene assigned.
- 2 S-Adenosyl-L-methionine + Coproporphyrinogen III => 2 CO2 + 2 5-Deoxyadenosine + 2 L-methionine + Protoporphyrinogen IX in the cytosol. Oxygen Independent coproporphyrinogen-III oxidase (EC 1.3.99.22), no gene assigned.
- ATP + Cob(I)yrinate a,c diamide + H+ => Adenosyl cobyrinate diamide + triphosphate(5-) in the cytosol. cob(I)yrinic acid a,c-diamide adenosyltransferase (EC 2.5.1.17), encoded by ERR1022336.contigs.RAST.CDS.1553.
- N1-(5-Phospho-alpha-D-ribosyl)-5,6-dimethylbenzimidazole + H2O => phosphate + N1-(alpha-D-ribosyl)-5,6-dimethylbenzimidazole in the cytosol. alpha-ribazole 5-phosphate phosphatase (EC 3.1.3.-), no gene assigned.

Subsystem: Vitamin B12 metabolism